One subsystem of GCA_000026225.1 (dienerlab/2026_strain_course), a genome-scale metabolic model of an organism or community that the file does not name: 6 reactions and 1 gene.

- ATP + NAD -> H+ + ADP + NADP in the cytosol. ATP:NAD+ 2'-phosphotransferase (EC 2.7.1.23), encoded by CU928158_2_424. KEGG R00104; MetaNetX MNXR101882.
- NAD + GTP -> H+ + NADP + GDP in the cytosol. NAD kinase (GTP) (EC 2.7.1.23), encoded by CU928158_2_424.
- NAD + dATP -> H+ + NADP + dADP in the cytosol. NAD kinase (dATP) (EC 2.7.1.23), encoded by CU928158_2_424.
- NAD + dGTP -> H+ + NADP + dGDP in the cytosol. NAD kinase (dGTP) (EC 2.7.1.23), encoded by CU928158_2_424.
- NAD + dCTP -> H+ + NADP + dCDP in the cytosol. NAD kinase (dCTP) (EC 2.7.1.23), encoded by CU928158_2_424.
- NAD + TTP -> H+ + NADP + dTDP in the cytosol. NAD kinase (dTTP) (EC 2.7.1.23), encoded by CU928158_2_424.

Subsystem: PWY-8148